O-glycan degradation in Staphylococcus epidermidis NIHLM008
Subsystem of AGORA2 Staphylococcus epidermidis NIHLM008, a genome-scale metabolic model of Staphylococcus epidermidis NIHLM008, version 2.01. It holds 4 reactions and 1 gene.

reaction | equation | compartment | EC | gene rule | PMID
GD1b synthase | CMP-N-acetyl-beta-neuraminate(2-) + ganglioside GM1 <=> CMP + GD1b + proton | cytosol | - | HMPREF9977_RS09695 | -
GD2 synthase | N-Acetyl-D-galactosaminyl-1,4-beta-N-acetylneuraminyl-2,3-alpha-D- galactosyl-1,4-beta-D-glucosylceramide + CMP-N-acetyl-beta-neuraminate(2-) <=> CMP + GD2 + proton | cytosol | - | HMPREF9977_RS09695 | -
GQ1 synthase | CMP-N-acetyl-beta-neuraminate(2-) + GT1a <=> CMP + GQ1 + proton | cytosol | - | HMPREF9977_RS09695 | -
GT1b synthase | CMP-N-acetyl-beta-neuraminate(2-) + N-acetylneuraminosyl-D-galactosyl-N-acetyl-D-galactosaminyl-(N-acetylneuraminosyl)-D-galactosyl-D-glucosylceramide dianion <=> CMP + GT1b + proton | cytosol | - | HMPREF9977_RS09695 | -